A KEGG organism pathway
Organism: Campylobacter jejuni subsp. jejuni 00-2544 (Prokaryotes > Bacteria > Campylobacterota > Campylobacter)
Genes are placed on KEGG's reference pathway by orthology. The organism may not use every step.

## Genes
- N755_01058: DNA strand exchange inhibitor protein [K07456]
- N755_00797: ATP-dependent DNA helicase [K03657; EC 5.6.2.4]
- N755_01105: ATP-dependent DNA helicase [K03657; EC 5.6.2.4]
- N755_00360: exodeoxyribonuclease VII large subunit [K03601; EC 3.1.11.6]
- N755_01063: 30S ribosomal protein S17 [K03602; EC 3.1.11.6]
- N755_00027: recombinase RecJ [K07462; EC 3.1.-.-]
- N755_01077: single-stranded DNA-binding protein [K03111]
- ssb1 (N755_01787): single-strand DNA-binding protein [K03111]
- N755_00745: DNA polymerase III subunit alpha [K02337; EC 2.7.7.7]
- N755_00002: DNA polymerase III subunit beta [K02338; EC 2.7.7.7]
- N755_01159: DNA polymerase III subunit gamma/tau [K02343; EC 2.7.7.7]
- N755_00662: DNA polymerase III subunit delta [K02340; EC 2.7.7.7]
- N755_00617: DNA polymerase III subunit delta' [K02341; EC 2.7.7.7]
- N755_00483: DNA polymerase III subunit epsilon [K02342; EC 2.7.7.7]
- N755_00619: NAD-dependent DNA ligase LigA [K01972; EC 6.5.1.2]
- N755_00179: DNA adenine methylase [K06223; EC 2.1.1.72]

This pathway is Mismatch repair - Campylobacter jejuni subsp. jejuni 00-2544.
KEGG pathway cjen03430
Class: Genetic Information Processing > Replication and repair

DNA mismatch repair (MMR) is a highly conserved biological pathway that plays a key role in maintaining genomic stability. MMR corrects DNA mismatches generated during DNA replication, thereby preventing mutations from becoming permanent in dividing cells. MMR also suppresses homologous recombination and was recently shown to play a role in DNA damage signaling. Defects in MMR are associated with genome-wide instability, predisposition to certain types of cancer including HNPCC, resistance to certain chemotherapeutic agents, and abnormalities in meiosis and sterility in mammalian systems. The Escherichia coli MMR pathway has been extensively studied and is well characterized. In E. coli, the mismatch-activated MutS-MutL-ATP complex licenses MutH to incise the nearest unmethylated GATC sequence. UvrD and an exonuclease generate a gap. This gap is filled by pol III and DNA ligase. The GATC sites are then methylated by Dam. Several human MMR proteins have been identified based on their homology to E. coli MMR proteins. These include human homologs of MutS and MutL. Although E. coli MutS and MutL proteins are homodimers, human MutS and MutL homologs are heterodimers. The role of hemimethylated dGATC sites as a signal for strand discrimination is not conserved from E. coli to human. Human MMR is presumed to be nick-directed in vivo, and is thought to discriminate daughter and template strands using a strand-specific nick.
